# Microbial metabolism in diverse environments - Pristimantibacillus lignocellulolyticus (part 2 of 2)
KEGG pathway plig01120
Organism: Pristimantibacillus lignocellulolyticus (Prokaryotes > Bacteria > Bacilli > Pristimantibacillus)
Derived from the reference map by orthology, which does not show that the pathway is active here.

[Further reactions]
  Glycolate <=> Glyoxylate. Glycolate + Oxygen <=> Glyoxylate + Hydrogen peroxide (R00475, EC 1.1.3.15). Catalysed by glycolate dehydrogenase FAD-linked subunit: NAG76_11095; glycolate dehydrogenase iron-sulfur subunit: NAG76_11100.
  Glycolate <=> Glyoxylate. Glycolate + Acceptor <=> Glyoxylate + Reduced acceptor (R00476, EC 1.1.99.14). Catalysed by glycolate dehydrogenase FAD-linked subunit: NAG76_11095; glycolate dehydrogenase iron-sulfur subunit: NAG76_11100.
  Pyruvate <=> Phosphoenolpyruvate. ATP + Pyruvate <=> ADP + Phosphoenolpyruvate (R00200, EC 2.7.1.40). Catalysed by pyruvate kinase: pyk (NAG76_13385), pyk (NAG76_18840).
  Pyruvate <=> Acetyl-CoA. Pyruvate + CoA + NAD+ <=> Acetyl-CoA + CO2 + NADH + H+ (R00209, EC 1.2.1.104). Catalysed by pyruvate dehydrogenase E1 component subunit alpha: pdhA (NAG76_19165); pyruvate dehydrogenase E1 component subunit beta: NAG76_19160; dihydrolipoyl dehydrogenase: lpdA (NAG76_19150), lpdA (NAG76_20605); pyruvate dehydrogenase E2 component (dihydrolipoyllysine-residue acetyltransferase): NAG76_19155.
  Pyruvate <=> Acetyl-CoA. Acetyl-CoA + Formate <=> CoA + Pyruvate (R00212, EC 2.3.1.54). Catalysed by formate C-acetyltransferase: pflB (NAG76_00655).
  (S)-3-Hydroxybutanoyl-CoA <=> Acetoacetyl-CoA. (S)-3-Hydroxybutanoyl-CoA + NADP+ <=> Acetoacetyl-CoA + NADPH + H+ (R01976, EC 1.1.1.157). Catalysed by 3-hydroxybutyryl-CoA dehydrogenase: NAG76_06425, NAG76_20000.
  L-Glutamate <=> L-Glutamine. 2 L-Glutamate + 2 Oxidized ferredoxin <=> L-Glutamine + 2-Oxoglutarate + 2 Reduced ferredoxin + 2 H+ (R00021, EC 1.4.7.1). Catalysed by glutamate synthase (ferredoxin): gltB (NAG76_01035).
  L-Glutamate <=> L-Glutamine. 2 L-Glutamate + NADP+ <=> L-Glutamine + 2-Oxoglutarate + NADPH + H+ (R00114, EC 1.4.1.13). Catalysed by glutamate synthase (NADPH) small chain: NAG76_19125.
  L-Glutamate <=> 2-Oxoglutarate. L-Glutamate + NAD+ + H2O <=> 2-Oxoglutarate + Ammonia + NADH + H+ (R00243, EC 1.4.1.2, 1.4.1.3). Catalysed by glutamate dehydrogenase: NAG76_03145; glutamate dehydrogenase (NAD(P)+): NAG76_13155.
  2-Oxoglutarate <=> Succinyl-CoA. 2-Oxoglutarate + CoA + NAD+ <=> Succinyl-CoA + CO2 + NADH + H+ (R08549, EC 1.2.1.105). Catalysed by 2-oxoglutarate dehydrogenase E1 component: NAG76_13085; dihydrolipoyl dehydrogenase: lpdA; 2-oxoglutarate dehydrogenase E2 component (dihydrolipoamide succinyltransferase): odhB (NAG76_13090).
  L-Glutamyl-tRNA(Glu) <=> (S)-4-Amino-5-oxopentanoate. L-Glutamyl-tRNA(Glu) + NADPH + H+ <=> (S)-4-Amino-5-oxopentanoate + tRNA(Glu) + NADP+ (R04109, EC 1.2.1.70). Catalysed by glutamyl-tRNA reductase: hemA (NAG76_13620).
  (S)-4-Amino-5-oxopentanoate <=> 5-Aminolevulinate. 5-Aminolevulinate <=> (S)-4-Amino-5-oxopentanoate (R02272, EC 5.4.3.8). Catalysed by glutamate-1-semialdehyde 2,1-aminomutase: NAG76_02515, hemL (NAG76_13650).
  5-Aminolevulinate <=> Porphobilinogen. 2 5-Aminolevulinate <=> Porphobilinogen + 2 H2O (R00036, EC 4.2.1.24). Catalysed by porphobilinogen synthase: hemB (NAG76_13645).
  Porphobilinogen <=> Hydroxymethylbilane. 4 Porphobilinogen + H2O <=> Hydroxymethylbilane + 4 Ammonia (R00084, EC 2.5.1.61). Catalysed by hydroxymethylbilane synthase: hemC (NAG76_13635).
  Hydroxymethylbilane <=> Uroporphyrinogen III. Hydroxymethylbilane <=> Uroporphyrinogen III + H2O (R03165, EC 4.2.1.75). Catalysed by uroporphyrinogen III methyltransferase / synthase: cobA (NAG76_13640).
  Uroporphyrinogen III <=> Precorrin 2. 2 S-Adenosyl-L-methionine + Uroporphyrinogen III <=> 2 S-Adenosyl-L-homocysteine + Precorrin 2 (R03194, EC 2.1.1.107). Catalysed by uroporphyrinogen III methyltransferase / synthase: cobA.
  3-Phospho-D-glycerate <=> 3-Phosphonooxypyruvate. 3-Phospho-D-glycerate + NAD+ <=> 3-Phosphonooxypyruvate + NADH + H+ (R01513, EC 1.1.1.95). Catalysed by D-3-phosphoglycerate dehydrogenase / 2-oxoglutarate reductase: serA (NAG76_20390).
  Glycerone phosphate <=> Methylglyoxal. Glycerone phosphate <=> Methylglyoxal + Orthophosphate (R01016, EC 4.2.3.3). Catalysed by methylglyoxal synthase: mgsA (NAG76_20075).
  D-Ribose 5-phosphate <=> 5-Phospho-alpha-D-ribose 1-diphosphate. ATP + D-Ribose 5-phosphate <=> AMP + 5-Phospho-alpha-D-ribose 1-diphosphate (R01049, EC 2.7.6.1). Catalysed by ribose-phosphate pyrophosphokinase: NAG76_04440, NAG76_22050.
  L-Serine <=> O-Acetyl-L-serine. L-Serine + Acetyl-CoA <=> O-Acetyl-L-serine + CoA (R00586, EC 2.3.1.30). Catalysed by serine O-acetyltransferase: cysE (NAG76_08035).
  Hydrogen sulfide + O-Acetyl-L-serine <=> Acetate + L-Cysteine. O-Acetyl-L-serine + Hydrogen sulfide <=> L-Cysteine + Acetate (R00897, EC 2.5.1.47). Catalysed by cysteine synthase: cysK (NAG76_07155), cysK (NAG76_13215), cysK (NAG76_22785).
  L-Serine <=> 5,10-Methylenetetrahydromethanopterin. L-Serine + 5,6,7,8-Tetrahydromethanopterin <=> 5,10-Methylenetetrahydromethanopterin + Glycine + H2O (R09099, EC 2.1.2.1). Catalysed by glycine hydroxymethyltransferase: NAG76_07380.
  2-Phospho-D-glycerate <=> 3-Phospho-D-glycerate (R01518, EC 5.4.2.11, 5.4.2.12). Catalysed by 2,3-bisphosphoglycerate-dependent phosphoglycerate mutase: NAG76_09385, NAG76_18605; 2,3-bisphosphoglycerate-independent phosphoglycerate mutase: gpmI (NAG76_04365).
  alpha-D-Glucose 6-phosphate <=> beta-D-Fructose 6-phosphate (R02740, EC 5.3.1.9). Catalysed by glucose-6-phosphate isomerase: NAG76_12930.
  2,3-Dihydroxytoluene <=> 2-Hydroxy-6-keto-2,4-heptadienoate. 2,3-Dihydroxytoluene + Oxygen <=> 2-Hydroxy-6-keto-2,4-heptadienoate (R04089, EC 1.13.11.2). Catalysed by catechol 2,3-dioxygenase: NAG76_02980.
  D-Gluconic acid <=> 6-Phospho-D-gluconate. ATP + D-Gluconic acid <=> ADP + 6-Phospho-D-gluconate (R01737, EC 2.7.1.12). Catalysed by gluconokinase: NAG76_17280.
  D-Gluconic acid <=> 2-Keto-D-gluconic acid. D-Gluconic acid + NADP+ <=> 2-Keto-D-gluconic acid + NADPH + H+ (R01739, EC 1.1.1.215). Catalysed by glyoxylate/hydroxypyruvate/2-ketogluconate reductase: NAG76_22095.
  L-Aspartate 4-semialdehyde <=> (2S,4S)-4-Hydroxy-2,3,4,5-tetrahydrodipicolinate. L-Aspartate 4-semialdehyde + Pyruvate <=> (2S,4S)-4-Hydroxy-2,3,4,5-tetrahydrodipicolinate + H2O (R10147, EC 4.3.3.7). Catalysed by 4-hydroxy-tetrahydrodipicolinate synthase: dapA (NAG76_16735).
  3-Hydroxypimeloyl-CoA <=> 3-Oxopimeloyl-CoA. 3-Hydroxypimeloyl-CoA + NAD+ <=> 3-Oxopimeloyl-CoA + NADH + H+ (R05305, EC 1.1.1.35). Catalysed by 3-hydroxyacyl-CoA dehydrogenase: NAG76_09910.
  3-Oxopimeloyl-CoA <=> Glutaryl-CoA. 3-Oxopimeloyl-CoA + CoA <=> Glutaryl-CoA + Acetyl-CoA (R05586, EC 2.3.1.16). Catalysed by acetyl-CoA acyltransferase: NAG76_09915.
  Urea <=> HCO3- + Ammonia. Urea + 2 H2O <=> HCO3- + 2 Ammonia (R13420, EC 3.5.1.5). Catalysed by urease subunit alpha: ureC (NAG76_09180); urease subunit beta: NAG76_09185; urease subunit gamma: NAG76_09190.
  Ammonia <=> L-Glutamine. ATP + L-Glutamate + Ammonia <=> ADP + Orthophosphate + L-Glutamine (R00253, EC 6.3.1.2). Catalysed by glutamine synthetase: glnA (NAG76_00220), glnA (NAG76_19395).
  Acrylic acid <=> Acrylamide. Acrylic acid + Ammonia <=> Acrylamide + H2O (R05551, EC 3.5.1.4). Catalysed by amidase: NAG76_06340, NAG76_14215.
  3'-Phosphoadenylyl sulfate <=> Adenylyl sulfate. 3'-Phosphoadenylyl sulfate + H2O <=> Adenylyl sulfate + Orthophosphate (R00508, EC 3.1.3.7). Catalysed by bifunctional oligoribonuclease and PAP phosphatase NrnA: NAG76_16670.
  O-Succinyl-L-homoserine + Hydrogen sulfide <=> L-Homocysteine + Succinate (R01288, EC 2.5.1.48). Catalysed by cystathionine gamma-synthase: NAG76_00365.
  Thiosulfate <=> Sulfite. Thiosulfate + Cyanide ion <=> Sulfite + Thiocyanate (R01931, EC 2.8.1.1). Catalysed by thiosulfate/3-mercaptopyruvate sulfurtransferase: NAG76_09960.
  D-Glucose 1-phosphate <=> UDP-glucose. UTP + D-Glucose 1-phosphate <=> Diphosphate + UDP-glucose (R00289, EC 2.7.7.9). Catalysed by UTP--glucose-1-phosphate uridylyltransferase: galU (NAG76_11510), galU (NAG76_19580).
  Ethanol <=> Acetaldehyde. Ethanol + NAD+ <=> Acetaldehyde + NADH + H+ (R00754, EC 1.1.1.1). Catalysed by acetaldehyde dehydrogenase / alcohol dehydrogenase: adhE.
  D-Fructose 1-phosphate <=> Glycerone phosphate. D-Fructose 1-phosphate <=> Glycerone phosphate + D-Glyceraldehyde (R02568, EC 4.1.2.13). Catalysed by fructose-bisphosphate aldolase, class II: NAG76_05085.
  alpha-D-Glucose <=> beta-D-Glucose (R01602, EC 5.1.3.3). Catalysed by aldose 1-epimerase: NAG76_01250.
  beta-D-Glucose <=> beta-D-Glucose 6-phosphate. ATP + beta-D-Glucose <=> ADP + beta-D-Glucose 6-phosphate (R01600, EC 2.7.1.2). Catalysed by glucokinase: NAG76_04430, NAG76_11195, NAG76_11245.
  alpha-D-Glucose <=> alpha-D-Glucose 6-phosphate. ATP + alpha-D-Glucose <=> ADP + alpha-D-Glucose 6-phosphate (R01786, EC 2.7.1.2). Catalysed by glucokinase: NAG76_04430, NAG76_11195, NAG76_11245.
  D-Glucose 1-phosphate <=> alpha-D-Glucose 6-phosphate (R00959, EC 5.4.2.2). Catalysed by phosphoglucomutase: NAG76_07535.
  Butanal <=> Butanoyl-CoA. Butanal + CoA + NAD+ <=> Butanoyl-CoA + NADH + H+ (R01172, EC 1.2.1.10). Catalysed by acetaldehyde dehydrogenase / alcohol dehydrogenase: adhE.
  Butanoyl-CoA <=> Crotonoyl-CoA. Butanoyl-CoA + NAD+ <=> Crotonoyl-CoA + NADH + H+ (R01171, EC 1.3.1.44). Catalysed by enoyl-[acyl-carrier protein] reductase / trans-2-enoyl-CoA reductase (NAD+): NAG76_22045.
  Benzoyl phosphate <=> Benzoate. Benzoyl phosphate + H2O <=> Benzoate + Orthophosphate (R01421, EC 3.6.1.7). Catalysed by acylphosphatase: NAG76_17355.
  D-Glucuronate <=> D-Fructuronate (R01482, EC 5.3.1.12). Catalysed by glucuronate isomerase: uxaC.
  L-Homoserine <=> O-Phospho-L-homoserine. ATP + L-Homoserine <=> ADP + O-Phospho-L-homoserine (R01771, EC 2.7.1.39). Catalysed by homoserine kinase: thrB (NAG76_13785); homoserine kinase type II: NAG76_18970.
  O-Phospho-L-homoserine <=> L-Threonine. O-Phospho-L-homoserine + H2O <=> L-Threonine + Orthophosphate (R01466, EC 4.2.3.1). Catalysed by threonine synthase: thrC (NAG76_01345).
  L-Homoserine <=> L-Aspartate 4-semialdehyde. L-Homoserine + NAD+ <=> L-Aspartate 4-semialdehyde + NADH + H+ (R01773, EC 1.1.1.3). Catalysed by homoserine dehydrogenase: NAG76_13780.
  L-Homoserine <=> L-Aspartate 4-semialdehyde. L-Homoserine + NADP+ <=> L-Aspartate 4-semialdehyde + NADPH + H+ (R01775, EC 1.1.1.3). Catalysed by homoserine dehydrogenase: NAG76_13780.
  L-Homoserine <=> O-Succinyl-L-homoserine. Succinyl-CoA + L-Homoserine <=> CoA + O-Succinyl-L-homoserine (R01777, EC 2.3.1.46). Catalysed by homoserine O-succinyltransferase/O-acetyltransferase: metA (NAG76_00370).
  (S)-Lactate <=> Pyruvate. (S)-Lactate + NAD+ <=> Pyruvate + NADH + H+ (R00703, EC 1.1.1.27). Catalysed by L-lactate dehydrogenase: NAG76_04405.
  4-Hydroxyphenylacetate <=> 3,4-Dihydroxyphenylacetate. 4-Hydroxyphenylacetate + Oxygen + NADH + H+ <=> 3,4-Dihydroxyphenylacetate + NAD+ + H2O (R02698, EC 1.14.14.9). Catalysed by FAD reductase [NAD(P)H]: NAG76_11950.
  LL-2,6-Diaminoheptanedioate <=> meso-2,6-Diaminoheptanedioate (R02735, EC 5.1.1.7). Catalysed by diaminopimelate epimerase: dapF (NAG76_15710).
  meso-2,6-Diaminoheptanedioate <=> L-Lysine. meso-2,6-Diaminoheptanedioate <=> L-Lysine + CO2 (R00451, EC 4.1.1.20). Catalysed by diaminopimelate decarboxylase: lysA (NAG76_20480).
  2-Carboxy-2,5-dihydro-5-oxofuran-2-acetate <=> 2-Oxo-2,3-dihydrofuran-5-acetate. 2-Carboxy-2,5-dihydro-5-oxofuran-2-acetate <=> 2-Oxo-2,3-dihydrofuran-5-acetate + CO2 (R03470, EC 4.1.1.44). Catalysed by 4-carboxymuconolactone decarboxylase: NAG76_04185.
  D-Allose 6-phosphate <=> D-Allulose 6-phosphate (R09030, EC 5.3.1.6). Catalysed by ribose 5-phosphate isomerase B: rpiB.
  7-Methyl-3-oxo-6-octenoyl-CoA <=> 5-Methylhex-4-enoyl-CoA + Acetyl-CoA. 7-Methyl-3-oxo-6-octenoyl-CoA + CoA <=> 5-Methylhex-4-enoyl-CoA + Acetyl-CoA (R08091, EC 2.3.1.16). Catalysed by acetyl-CoA acyltransferase: NAG76_09915.
  3-Hydroxy-5-methylhex-4-enoyl-CoA <=> 5-Methyl-3-oxo-4-hexenoyl-CoA. 3-Hydroxy-5-methylhex-4-enoyl-CoA + NAD+ <=> 5-Methyl-3-oxo-4-hexenoyl-CoA + NADH + H+ (R08094, EC 1.1.1.35). Catalysed by 3-hydroxyacyl-CoA dehydrogenase: NAG76_06425.
  5-Methyl-3-oxo-4-hexenoyl-CoA <=> 3-Methylcrotonyl-CoA. 5-Methyl-3-oxo-4-hexenoyl-CoA + CoA <=> 3-Methylcrotonyl-CoA + Acetyl-CoA (R08095, EC 2.3.1.16). Catalysed by acetyl-CoA acyltransferase: NAG76_09915.
  O-Phospho-L-serine <=> 3-Phosphonooxypyruvate. O-Phospho-L-serine + 2-Oxoglutarate <=> 3-Phosphonooxypyruvate + L-Glutamate (R04173, EC 2.6.1.52). Catalysed by phosphoserine aminotransferase: serC (NAG76_00215).
  2,3,4,5-Tetrahydrodipicolinate <=> (2S,4S)-4-Hydroxy-2,3,4,5-tetrahydrodipicolinate. 2,3,4,5-Tetrahydrodipicolinate + NAD+ + H2O <=> (2S,4S)-4-Hydroxy-2,3,4,5-tetrahydrodipicolinate + NADH + H+ (R04198, EC 1.17.1.8). Catalysed by 4-hydroxy-tetrahydrodipicolinate reductase: dapB (NAG76_20080).
  2,3,4,5-Tetrahydrodipicolinate <=> (2S,4S)-4-Hydroxy-2,3,4,5-tetrahydrodipicolinate. 2,3,4,5-Tetrahydrodipicolinate + NADP+ + H2O <=> (2S,4S)-4-Hydroxy-2,3,4,5-tetrahydrodipicolinate + NADPH + H+ (R04199, EC 1.17.1.8). Catalysed by 4-hydroxy-tetrahydrodipicolinate reductase: dapB.
  N-Succinyl-LL-2,6-diaminoheptanedioate <=> N-Succinyl-2-L-amino-6-oxoheptanedioate. N-Succinyl-LL-2,6-diaminoheptanedioate + 2-Oxoglutarate <=> N-Succinyl-2-L-amino-6-oxoheptanedioate + L-Glutamate (R04475, EC 2.6.1.17). Catalysed by acetylornithine/N-succinyldiaminopimelate aminotransferase: NAG76_07830.
  3-Sulfocatechol <=> 2-Hydroxymuconate. 3-Sulfocatechol + Oxygen + H2O <=> 2-Hydroxymuconate + Sulfite (R07795, EC 1.13.11.2). Catalysed by catechol 2,3-dioxygenase: NAG76_02980.
  Chloroacetic acid <=> Glycolate. Chloroacetic acid + H2O <=> Glycolate + Hydrochloric acid (R05287, EC 3.8.1.2). Catalysed by 2-haloacid dehalogenase: NAG76_08665.
  trans-3-Chloro-2-propene-1-ol <=> trans-3-Chloroallyl aldehyde. trans-3-Chloro-2-propene-1-ol + NAD+ <=> trans-3-Chloroallyl aldehyde + NADH + H+ (R05233, EC 1.1.1.1). Catalysed by acetaldehyde dehydrogenase / alcohol dehydrogenase: adhE.
  cis-3-Chloro-2-propene-1-ol <=> cis-3-Chloroallyl aldehyde. cis-3-Chloro-2-propene-1-ol + NAD+ <=> cis-3-Chloroallyl aldehyde + NADH + H+ (R05234, EC 1.1.1.1). Catalysed by acetaldehyde dehydrogenase / alcohol dehydrogenase: adhE.
  3-Vinylcatechol <=> 2-Hydroxy-6-oxoocta-2,4,7-trienoate. 3-Vinylcatechol + Oxygen <=> 2-Hydroxy-6-oxoocta-2,4,7-trienoate (R05404, EC 1.13.11.2). Catalysed by catechol 2,3-dioxygenase: NAG76_02980.
  Benzoylacetyl-CoA <=> Benzoyl-CoA. Benzoylacetyl-CoA + CoA <=> Benzoyl-CoA + Acetyl-CoA (R05506, EC 2.3.1.16). Catalysed by acetyl-CoA acyltransferase: NAG76_09915.
  4-Chlorocatechol <=> 5-Chloro-2-hydroxymuconic semialdehyde. 4-Chlorocatechol + Oxygen <=> 5-Chloro-2-hydroxymuconic semialdehyde (R05406, EC 1.13.11.2). Catalysed by catechol 2,3-dioxygenase: NAG76_02980.
  Urea-1-carboxylate <=> CO2. Urea-1-carboxylate + H2O <=> 2 CO2 + 2 Ammonia (R00005, EC 3.5.1.54). Catalysed by allophanate hydrolase: atzF (NAG76_06710).
  Biuret <=> Urea-1-carboxylate. Biuret + H2O <=> Urea-1-carboxylate + Ammonia (R05563, EC 3.5.1.84). Catalysed by biuret amidohydrolase: NAG76_06680, NAG76_06715.
  4-Hydroxyphenacyl alcohol <=> 4-Hydroxybenzoate. 4-Hydroxyphenacyl alcohol + Oxygen <=> 4-Hydroxybenzoate + Formate (R01305, EC 1.13.11.41). Catalysed by 2,4'-dihydroxyacetophenone dioxygenase: NAG76_18450.
  1-Hydroxymethylnaphthalene <=> 1-Naphthaldehyde. 1-Hydroxymethylnaphthalene + NAD+ <=> 1-Naphthaldehyde + NADH + H+ (R06917, EC 1.1.1.1). Catalysed by acetaldehyde dehydrogenase / alcohol dehydrogenase: adhE.
  (2-Naphthyl)methanol <=> 2-Naphthaldehyde. (2-Naphthyl)methanol + NAD+ <=> 2-Naphthaldehyde + NADH + H+ (R06927, EC 1.1.1.1). Catalysed by acetaldehyde dehydrogenase / alcohol dehydrogenase: adhE.
  2-Phenylacetamide <=> Phenylacetic acid. 2-Phenylacetamide + H2O <=> Phenylacetic acid + Ammonia (R02540, EC 3.5.1.4). Catalysed by amidase: NAG76_06340, NAG76_14215.
  Benzamide <=> Benzoate. Benzamide + H2O <=> Benzoate + Ammonia (R05590, EC 3.5.1.4). Catalysed by amidase: NAG76_06340, NAG76_14215.
  Trinitrotoluene <=> 4-Hydroxylamino-2,6-dinitrotoluene. Trinitrotoluene + 2 NADPH + 2 H+ <=> 4-Hydroxylamino-2,6-dinitrotoluene + 2 NADP+ + H2O (R08014, EC 1.-.-.-). Catalysed by N-ethylmaleimide reductase: NAG76_17435.
  Trinitrotoluene <=> 4-Hydroxylamino-2,6-dinitrotoluene. Trinitrotoluene + 2 NADH + 2 H+ <=> 4-Hydroxylamino-2,6-dinitrotoluene + 2 NAD+ + H2O (R08017, EC 1.-.-.-). Catalysed by N-ethylmaleimide reductase: NAG76_17435.
  Trinitrotoluene <=> 2-Hydroxylamino-4,6-dinitrotoluene. Trinitrotoluene + 2 NADH + 2 H+ <=> 2-Hydroxylamino-4,6-dinitrotoluene + 2 NAD+ + H2O (R08042, EC 1.-.-.-). Catalysed by N-ethylmaleimide reductase: NAG76_17435.
  scyllo-Inositol <=> 2,4,6/3,5-Pentahydroxycyclohexanone. scyllo-Inositol + NADP+ <=> 2,4,6/3,5-Pentahydroxycyclohexanone + NADPH + H+ (R09954, EC 1.1.1.-). Catalysed by scyllo-inositol 2-dehydrogenase (NADP+): NAG76_02945.
  Methanesulfonic acid <=> Sulfite. Methanesulfonic acid + Reduced FMN + Oxygen <=> FMN + Sulfite + H2O + Formaldehyde (R10206, EC 1.14.14.34, 1.14.14.5). Catalysed by FMN reductase: NAG76_03415, ssuE (NAG76_04510), NAG76_08970, ssuE (NAG76_11360); alkanesulfonate monooxygenase: ssuD (NAG76_00085), ssuD (NAG76_00100), NAG76_02795.
  3,24-Dioxocholest-4-en-26-oyl-CoA <=> 3-Oxochol-4-en-24-oyl-CoA. 3,24-Dioxocholest-4-en-26-oyl-CoA + CoA <=> 3-Oxochol-4-en-24-oyl-CoA + Propanoyl-CoA (R13467, EC 2.3.1.16). Catalysed by acetyl-CoA acyltransferase: NAG76_09915.
  3,22-Dioxochol-4-en-24-oyl-CoA <=> 3-Oxopregnene-20-carboxyl-CoA. 3,22-Dioxochol-4-en-24-oyl-CoA + CoA <=> 3-Oxopregnene-20-carboxyl-CoA + Acetyl-CoA (R13471, EC 2.3.1.16). Catalysed by acetyl-CoA acyltransferase: NAG76_09915.
  3-[(3aS,4S,5R,7aS)-5-Hydroxy-7a-methyl-1-oxooctahydro-1H-inden-4-yl]-3-oxopropanoyl-CoA <=> (3aS,4S,5R,7aS)-5-Hydroxy-7a-methyl-1-oxooctahydro-1H-indene-4-carboxyl-CoA + Acetyl-CoA. 3-[(3aS,4S,5R,7aS)-5-Hydroxy-7a-methyl-1-oxooctahydro-1H-inden-4-yl]-3-oxopropanoyl-CoA + CoA <=> (3aS,4S,5R,7aS)-5-Hydroxy-7a-methyl-1-oxooctahydro-1H-indene-4-carboxyl-CoA + Acetyl-CoA (R13479, EC 2.3.1.16). Catalysed by acetyl-CoA acyltransferase: NAG76_09915.
  9-Carboxy-6-methyl-3,7-dioxononanoyl-CoA <=> 7-Carboxy-4-methyl-5-oxoheptanoyl-CoA. 9-Carboxy-6-methyl-3,7-dioxononanoyl-CoA + CoA <=> 7-Carboxy-4-methyl-5-oxoheptanoyl-CoA + Acetyl-CoA (R13483, EC 2.3.1.16). Catalysed by acetyl-CoA acyltransferase: NAG76_09915.

[Modules complete in this genome]
  Formaldehyde assimilation, ribulose monophosphate pathway (M00345)
  Pentose phosphate pathway (Pentose phosphate cycle) (M00004)
  Pentose phosphate pathway, oxidative phase, glucose-6P => ribulose-5P (M00006)
  Pentose phosphate pathway, non-oxidative phase, fructose-6P => ribose-5P (M00007)
  Assimilatory sulfate reduction, sulfate => H2S (M00176)
  Phosphate acetyltransferase-acetate kinase pathway, acetyl-CoA => acetate (M00579)
  CAM (Crassulacean acid metabolism), dark (M00168)
